L-isoleucine biosynthesis V in an organism or community that the file does not name
Subsystem of UTI89 (PaulineGHG/aucomana), a genome-scale metabolic model of an organism or community that the file does not name. It holds 3 reactions and 3 genes.

reaction | equation | compartment | EC | gene rule | PMID
branched-chain amino acid aminotransferase | L-isoleucine + 2-oxoglutarate ⇌ L-glutamate + (3S)-3-methyl-2-oxopentanoate | cytosol | - | UTI89_C4326 | -
ferredoxin-type protein: electron transfer | (3S)-3-methyl-2-oxopentanoate + coenzyme A + 2 an oxidized ferredoxin [iron-sulfur] cluster ⇌ (2S)-2-methylbutanoyl-CoA + CO2 + 2 a reduced ferredoxin [iron-sulfur] cluster + H+ | cytosol | - | UTI89_C2486 | -
acetyl-CoA synthetase | ATP + 2-methylbutanoate + coenzyme A → diphosphate + AMP + (2S)-2-methylbutanoyl-CoA | cytosol | - | UTI89_C4659 | -